One subsystem of Path2Models BMID000000141299, a genome-scale metabolic model of Mycoplasma putrefaciens (strain ATCC 15718 / NCTC 10155 / C30 KS-1 / KS-1): 22 reactions and 8 genes.
The model assigns no subsystems; reactions are grouped by the KEGG pathway of their KEGG reaction, so a group may be only a fragment of its pathway. Arrows are two-way because the pipeline did not curate directions.

- (6R)-5,10-methylenetetrahydrofolate + H2O + glycine ⇌ L-serine + (6S)-5,6,7,8-tetrahydrofolate in the intracellular. 5,10-Methylenetetrahydrofolate:glycine hydroxymethyltransferase (EC 2.1.2.1), encoded by MPUT_0070 or MetaCyc_GJUK_70_MONOMER.
- H(+) + NADH(2-) + dihydrofolate(2-) ⇌ (6S)-5,6,7,8-tetrahydrofolate + NAD(+) in the intracellular. 5,6,7,8-tetrahydrofolate:NAD+ oxidoreductase (EC 1.5.1.3), encoded by MPUT_0488.
- H(+) + NADH(2-) + folate ⇌ dihydrofolate(2-) + NAD(+) in the intracellular. dihydrofolate:NAD+ oxidoreductase (EC 1.5.1.3), encoded by MPUT_0488.
- H(+) + dihydrofolate(2-) + NADPH ⇌ NADP(+) + (6S)-5,6,7,8-tetrahydrofolate in the intracellular. 5,6,7,8-tetrahydrofolate:NADP+ oxidoreductase (EC 1.5.1.3), encoded by MPUT_0488 or MetaCyc_GJUK_488_MONOMER.
- H(+) + NADPH + folate ⇌ dihydrofolate(2-) + NADP(+) in the intracellular. dihydrofolate:NADP+ oxidoreductase (EC 1.5.1.3), encoded by MPUT_0488.
- (6R)-5,10-methylenetetrahydrofolate + dUMP ⇌ dTMP + dihydrofolate(2-) in the intracellular. 5,10-Methylenetetrahydrofolate:dUMP C-methyltransferase (EC 2.1.1.45), no gene assigned.
- (6R)-5,10-methylenetetrahydrofolate + NADP(+) ⇌ (6R)-5,10-methenyltetrahydrofolate + NADPH in the intracellular. 5,10-methylenetetrahydrofolate:NADP+ oxidoreductase (EC 1.5.1.5), encoded by MPUT_0620 or MetaCyc_GJUK_620_MONOMER.
- H2O + (6R)-5,10-methenyltetrahydrofolate ⇌ H(+) + 10-formyltetrahydrofolate(2-) in the intracellular. 5,10-Methenyltetrahydrofolate 5-hydrolase (decyclizing) (EC 3.5.4.9, 6.3.4.3), encoded by MPUT_0620 or MetaCyc_GJUK_620_MONOMER.
- (6S)-5,6,7,8-tetrahydrofolate + N-formylmethionyl-tRNA(fMet) ⇌ 10-formyltetrahydrofolate(2-) + Met-tRNA(Met) in the intracellular. 10-Formyltetrahydrofolate:L-methionyl-tRNA N-formyltransferase (EC 2.1.2.9), encoded by MPUT_0313.
- H2O + 10-formyltetrahydrofolate(2-) ⇌ H(+) + formate + (6S)-5,6,7,8-tetrahydrofolate in the intracellular. 10-Formyltetrahydrofolate amidohydrolase (EC 3.5.1.10), no gene assigned.
- ATP + formate + (6S)-5,6,7,8-tetrahydrofolate ⇌ 10-formyltetrahydrofolate(2-) + ADP + phosphate in the intracellular. Formate:tetrahydrofolate ligase (ADP-forming) (EC 3.5.4.9, 6.3.4.3), no gene assigned.
- H(+) + N(2)-formyl-N(1)-(5-phospho-D-ribosyl)glycinamide(2-) + (6S)-5,6,7,8-tetrahydrofolate ⇌ 10-formyltetrahydrofolate(2-) + N(1)-(5-phospho-D-ribosyl)glycinamide(1-) in the intracellular. 10-Formyltetrahydrofolate:5'-phosphoribosylglycinamide formyltransferase (EC 2.1.2.2), no gene assigned.
- 2 H(+) + 2 NADH(2-) + folate ⇌ (6S)-5,6,7,8-tetrahydrofolate + 2 NAD(+) in the intracellular. 5,6,7,8-tetrahydrofolate:NAD+ oxidoreductase (EC 1.5.1.3), encoded by MPUT_0488.
- (6R)-5,10-methylenetetrahydrofolate + NAD(+) ⇌ NADH(2-) + (6R)-5,10-methenyltetrahydrofolate in the intracellular. 5,10-methylenetetrahydrofolate:NAD+ oxidoreductase (EC 1.5.1.15, 1.5.1.5), encoded by MPUT_0620 or MetaCyc_GJUK_620_MONOMER.
- H(+) + ATP + 5-Formyltetrahydrofolate ⇌ H(+) + (6R)-5,10-methenyltetrahydrofolate + ADP + phosphate in the intracellular. 5-Formyltetrahydrofolate cyclo-ligase (ADP-forming) (EC 6.3.3.2), encoded by MPUT_0270.
- H(+) + NADH(2-) + (6R)-5,10-methylenetetrahydrofolate ⇌ 5-methyltetrahydrofolate(2-) + NAD(+) in the intracellular. 5-methyltetrahydrofolate:NAD+ oxidoreductase (EC 1.5.1.20), no gene assigned.
- H(+) + 5-methyltetrahydrofolate(2-) + dimethyl sulfide ⇌ trimethylsulfonium + (6S)-5,6,7,8-tetrahydrofolate in the intracellular. Trimethylsulfonium:tetrahydrofolate N-methyltransferase (EC 2.1.1.19), no gene assigned.
- 2 H(+) + 2 NADPH + folate ⇌ 2 NADP(+) + (6S)-5,6,7,8-tetrahydrofolate in the intracellular. 5,6,7,8-tetrahydrofolate:NADP+ oxidoreductase (EC 1.5.1.3), encoded by MPUT_0488.
- D-alanine zwitterion + (6R)-5,10-methylenetetrahydrofolate + H2O ⇌ 2-methylserine zwitterion + (6S)-5,6,7,8-tetrahydrofolate in the intracellular. 5,10-Methylenetetrahydrofolate:D-alanine 2-hydroxymethyltransferase (EC 2.1.2.7), encoded by MPUT_0070.
- NH4(+) + dihydrolipoylprotein + (6R)-5,10-methylenetetrahydrofolate ⇌ (6S)-5,6,7,8-tetrahydrofolate + S(8)-aminomethyldihydrolipoylprotein in the intracellular. S-aminomethyldihydrolipoylprotein:(6S)-tetrahydrofolate aminomethyltransferase (ammonia-forming) (EC 2.1.2.10), encoded by MPUT_0070.
- L-methionine zwitterion + (6S)-5,6,7,8-tetrahydrofolate ⇌ homocysteine zwitterion + 5-methyltetrahydrofolate(2-) in the intracellular. 5-Methyltetrahydrofolate:L-homocysteine S-methyltransferase (EC 2.1.1.13, 2.1.1.14), no gene assigned.
- 2 H(+) + 2 reduced ferredoxin + (6R)-5,10-methylenetetrahydrofolate ⇌ 2 oxidized ferredoxin + 5-methyltetrahydrofolate(2-) in the intracellular. 5-methyltetrahydrofolate:ferredoxin oxidoreductase (EC 1.5.7.1), no gene assigned.

Genes: MPUT_0070, MetaCyc_GJUK_70_MONOMER, MPUT_0488, MetaCyc_GJUK_488_MONOMER, MPUT_0620, MetaCyc_GJUK_620_MONOMER, MPUT_0270, MPUT_0313

Subsystem: One carbon pool by folate